One subsystem of Path2Models BMID000000140722, a genome-scale metabolic model of Megasphaera elsdenii DSM 20460: 5 reactions and 4 genes.
The model assigns no subsystems; reactions are grouped by the KEGG pathway of their KEGG reaction, so a group may be only a fragment of its pathway. Arrows are two-way because the pipeline did not curate directions.

1. 5,6-Dihydrouracil amidohydrolase, EC 3.5.2.2
   H2O + 5,6-dihydrouracil <-> H(+) + N-carbamoyl-beta-alaninate  (intracellular)
   Genes: MELS_0606

2. S-adenosylmethioninamine:spermidine 3-aminopropyltransferase, EC 2.5.1.16, 2.5.1.22
   H(+) + 5'-S-methyl-5'-thioadenosine + spermine(4+) <-> spermidine(3+) + S-adenosylmethioninaminium  (intracellular)
   Genes: MELS_0168

3. beta-alanine:2-oxoglutarate aminotransferase, EC 2.6.1.19, 2.6.1.55
   3-oxopropanoate + L-glutamate <-> beta-alanine zwitterion + 2-oxoglutarate  (intracellular)
   Genes: MELS_0002

4. (R)-Pantoate:beta-alanine ligase (AMP-forming), EC 6.3.2.1
   H(+) + diphosphate(3-) + AMP + (R)-pantothenate <-> beta-alanine zwitterion + ATP + (R)-pantoate  (intracellular)
   Genes: MELS_0523

5. L-Alanine:3-oxopropanoate aminotransferase, EC 2.6.1.18
   3-oxopropanoate + L-alanine zwitterion <-> beta-alanine zwitterion + pyruvate  (intracellular)
   Genes: MELS_0002

Subsystem: beta-Alanine metabolism